KBase model GCF_000014785.1: Inorganic Ion Transport and Metabolism
Organism: Alkalilimnicola ehrlichii MLHE-1
8 reactions and 17 genes.
The model file names no subsystems; reactions are grouped by the subsystem or pathway that their identifiers have in BiGG, VMH, KEGG or MetaCyc, so a group may be only a fragment of its pathway.

1. nitrite transport in via proton symport, reversible (rxn05625_c0)
   H+ [extracellular space] + Nitrite [extracellular space] <-> H+ [cytosol] + Nitrite [cytosol]
   Genes: MLG_RS00960

2. Cadmium-translocating P-type ATPase (rxn05516_c0), EC 3.6.3.3, 3.6.3.46, 3.A.3.-.-
   H2O [cytosol] + ATP [cytosol] + Cd2+ [cytosol] -> ADP [cytosol] + Phosphate [cytosol] + H+ [cytosol] + Cd2+ [extracellular space]
   Genes: MLG_RS07070 and MLG_RS01630

3. phosphate-transporting ATPase (rxn05145_c0), EC 3.6.3.27, 3.A.1.7.-, 7.3.2.1
   H2O [cytosol] + ATP [cytosol] + Phosphate [extracellular space] <-> ADP [cytosol] + 2 Phosphate [cytosol] + H+ [cytosol]
   Genes: MLG_RS05700 and MLG_RS05805 and MLG_RS05810 and MLG_RS05800

4. zinc transport via ABC system (rxn05150_c0), EC 3.A.1.15.-, 7.2.2.s
   H2O [cytosol] + ATP [cytosol] + Zn2+ [extracellular space] -> ADP [cytosol] + Phosphate [cytosol] + Zn2+ [cytosol] + H+ [cytosol]
   Genes: MLG_RS05345 and MLG_RS04985 and MLG_RS04980 and MLG_RS06100 and MLG_RS06090 and MLG_RS04990 and MLG_RS05340 and MLG_RS06105 and MLG_RS05350

5. sulfate-transporting ATPase (rxn05153_c0), EC 3.6.3.25
   H2O [cytosol] + ATP [cytosol] + Sulfate [extracellular space] -> ADP [cytosol] + Phosphate [cytosol] + Sulfate [cytosol] + H+ [cytosol]
   Genes: MLG_RS10335

6. ATP phosphohydrolase (ferric-ion-transporting) (rxn05195_c0), EC 3.6.3.30, 7.2.2.e
   H2O [cytosol] + ATP [cytosol] + fe3 [extracellular space] -> ADP [cytosol] + Phosphate [cytosol] + H+ [cytosol] + fe3 [cytosol]

7. Mercury (Hg+2) ABC transporter (rxn10343_c0)
   H2O [cytosol] + ATP [cytosol] + Hg2+ [cytosol] -> ADP [cytosol] + Phosphate [cytosol] + H+ [cytosol] + Hg2+ [extracellular space]
   Genes: MLG_RS07070 and MLG_RS01630

8. thiosulfate transport via ABC system (rxn05176_c0), EC 3.6.3.25, 7.3.2.d
   H2O [cytosol] + ATP [cytosol] + H2S2O3 [extracellular space] -> ADP [cytosol] + Phosphate [cytosol] + H+ [cytosol] + H2S2O3 [cytosol]
   Genes: MLG_RS10335

Genes: MLG_RS00960, MLG_RS07070, MLG_RS01630, MLG_RS05700, MLG_RS05805, MLG_RS05810, MLG_RS05800, MLG_RS05345, MLG_RS04985, MLG_RS04980, MLG_RS06100, MLG_RS06090, MLG_RS04990, MLG_RS05340, MLG_RS06105, MLG_RS05350, MLG_RS10335